One subsystem of Ruminococcus_2 (cgj-tang/MAMBO_MCMC_run), a genome-scale metabolic model of an organism or community that the file does not name: 7 reactions and 7 genes.
The model file names no subsystems; reactions are grouped by the subsystem or pathway that their identifiers have in BiGG, VMH, KEGG or MetaCyc, so a group may be only a fragment of its pathway.

reaction | equation | compartment | EC | gene rule | PMID
meso-2,6-diaminoheptanedioate:NADP+ oxidoreductase (deaminating) | H2O + NADP + meso-2,6-Diaminopimelate <-> NADPH + NH3 + H+ + L-2-Amino-6-oxopimelate | cytosol_0 | 1.4.1.16 | kb|g.508.peg.271 | -
rxn03012 | L-2-Amino-6-oxopimelate -> H2O + H+ + tetrahydrodipicolinate | cytosol_0 | 3.5.99.- | unknown gene | -
2,3,4,5-Tetrahydrodipicolinate:NADP+ oxidoreductase | NADP + tetrahydrodipicolinate <-> NADPH + H+ + Dihydrodipicolinate | cytosol_0 | 1.3.1.26 | kb|g.508.peg.1338 | -
LL-2,6-diaminoheptanedioate:2-oxoglutarate aminotransferase | 2-Oxoglutarate + LL-2,6-Diaminopimelate -> H2O + L-Glutamate + H+ + tetrahydrodipicolinate | cytosol_0 | 2.6.1.83 | kb|g.508.peg.1782 | -
UDP-N-acetylmuramoyl-L-alanyl-D-glutamate:meso-2,6- | ATP + meso-2,6-Diaminopimelate + UDP-N-acetylmuramoyl-L-alanyl-D-glutamate -> ADP + Phosphate + H+ + UDP-N-acetylmuramoyl-L-alanyl-D-gamma-glutamyl-meso-2-6-diaminopimelate | cytosol_0 | 6.3.2.13 | kb|g.508.peg.3738 | -
UDP-N-acetylmuramoyl-L-alanyl-D-glutamyl-meso-2,6- | ATP + Ala-Ala + UDP-N-acetylmuramoyl-L-alanyl-D-gamma-glutamyl-meso-2-6-diaminopimelate -> ADP + Phosphate + H+ + UDP-N-acetylmuramoyl-L-alanyl-D-glutamyl-6-carboxy-L-lysyl-D-alanyl- D-alanine | cytosol_0 | 6.3.2.10, 6.3.2.15 | kb|g.508.peg.3739 | -
meso-2,6-Diaminoheptanedioate carboxy-lyase | H+ + meso-2,6-Diaminopimelate <-> CO2 + L-Lysine | cytosol_0 | 4.1.1.20 | (kb|g.508.peg.3425) or (kb|g.508.peg.102) | -

Genes: kb|g.508.peg.3739, kb|g.508.peg.271, kb|g.508.peg.1782, kb|g.508.peg.3738, kb|g.508.peg.3425, kb|g.508.peg.102, kb|g.508.peg.1338

Subsystem: Lysine biosynthesis